762209.0 (lanl/friendlyNets): Amino sugar and nucleotide sugar metabolism
Organism: Bifidobacterium callitrichos
12 reactions and 11 genes.
The model file names no subsystems; reactions are grouped by the subsystem or pathway that their identifiers have in BiGG, VMH, KEGG or MetaCyc, so a group may be only a fragment of its pathway.

reaction | equation | compartment | EC | gene rule | PMID
N-Acetyl-D-glucosamine-6-phosphate amidohydrolase | N-Acetyl-D-glucosamine 6-phosphate + H2O <-> Acetate + D-Glucosamine phosphate | cytosol | 3.5.1.25 | nagA [WP_150393858.1] or WP_150394290.1 | -
D-glucosamine-6-phosphate aminohydrolase (ketol isomerizing) | H2O + D-Glucosamine phosphate -> NH3 + D-fructose-6-phosphate | cytosol | 3.5.99.6 | nagB [WP_150394085.1] or nagB [WP_055427681.1] | -
D-Glucosamine 1-phosphate 1,6-phosphomutase | D-Glucosamine1-phosphate <-> D-Glucosamine phosphate | cytosol | 5.4.2.10 | glmM [WP_043166829.1] | -
UDP-N-acetylmuramate:NADP+ oxidoreductase | NADP + UDP-MurNAc <-> UDP-N-acetylglucosamine enolpyruvate + NADPH + H+ | cytosol | 1.1.1.158, 1.3.1.98 | EMB92_RS05080 [WP_150394004.1] | -
Acetyl-CoA:D-glucosamine-1-phosphate N-acetyltransferase | D-Glucosamine1-phosphate + Acetyl-CoA -> N-Acetyl-D-glucosamine1-phosphate + CoA + H+ | cytosol | 2.3.1.157 | glmU [WP_043167679.1] and glmU [WP_043167679.1] | -
UTP:N-acetyl-alpha-D-glucosamine-1-phosphate uridylyltransferase | UTP + N-Acetyl-D-glucosamine1-phosphate -> PPi + UDP-N-acetylglucosamine | cytosol | 2.7.7.23 | glmU [WP_043167679.1] and glmU [WP_043167679.1] | -
UDP-N-acetyl-D-glucosamine 2-epimerase | H2O + UDP-N-acetylglucosamine -> N-Acetyl-D-mannosamine + UDP | cytosol | 3.2.1.183, 5.1.3.14 | EMB92_RS07150 [WP_150394559.1] | -
ATP:N-acyl-D-mannosamine 6-phosphotransferase | ATP + N-Acetyl-D-mannosamine -> N-Acetylmannosamine 6-phosphate + ADP + H+ | cytosol | 2.7.1.60 | EMB92_RS03980 [WP_043164897.1] or EMB92_RS07150 [WP_150394559.1] | -
N-acetyl-D-glucosamine 2-epimerase | N-Acetyl-D-glucosamine <-> N-Acetyl-D-mannosamine | cytosol | 2.7.1.59, 5.1.3.8 | EMB92_RS07175 [WP_150394334.1] or EMB92_RS02140 [WP_223847521.1] | -
UDP-N-acetyl-D-glucosamine 2-epimerase | UDP-N-acetylglucosamine <-> UDP-N-acetyl-D-mannosamine | cytosol | 5.1.3.14 | EMB92_RS07150 [WP_150394559.1] | -
Phosphoenolpyruvate:UDP-N-acetyl-D-glucosamine 1-carboxyvinyl-transferase | UDP-N-acetylglucosamine + Phosphoenolpyruvate -> Phosphate + UDP-N-acetylglucosamine enolpyruvate | cytosol | 2.5.1.7 | murA [WP_043164695.1] | -
UDP-N-acetyl-D-glucosamine 4-epimerase | UDP-N-acetylglucosamine -> UDP-N-acetyl-D-galactosamine | cytosol | 5.1.3.2, 5.1.3.7 | - | -